A KEGG organism pathway
Organism: Amycolatopsis keratiniphila (Prokaryotes > Bacteria > Actinomycetota > Amycolatopsis)
Genes are placed on KEGG's reference pathway by orthology. The organism may not use every step.

Reaction sequence 1
1) ADP => dADP. dADP + Thioredoxin disulfide + H2O <=> Thioredoxin + ADP (R02017, EC 1.17.4.1). Catalysed by ribonucleoside-diphosphate reductase alpha chain: nrdA (AORI_2362), nrdA (AORI_2852); ribonucleoside-diphosphate reductase beta chain: nrdB (AORI_2851), nrdB (AORI_7282).
2) dADP <=> dATP. ATP + dADP <=> ADP + dATP (R01137, EC 2.7.4.6). Catalysed by nucleoside-diphosphate kinase: ndk (AORI_1991).
3) New starting compound: GDP => dGDP. dGDP + Thioredoxin disulfide + H2O <=> GDP + Thioredoxin (R02019, EC 1.17.4.1). Catalysed by ribonucleoside-diphosphate reductase alpha chain: nrdA; ribonucleoside-diphosphate reductase beta chain: nrdB.
4) dGDP <=> dGTP. ATP + dGDP <=> ADP + dGTP (R01857, EC 2.7.4.6). Catalysed by nucleoside-diphosphate kinase: ndk.
5) New starting compound: CDP => dCDP. dCDP + Thioredoxin disulfide + H2O <=> Thioredoxin + CDP (R02024, EC 1.17.4.1). Catalysed by ribonucleoside-diphosphate reductase alpha chain: nrdA; ribonucleoside-diphosphate reductase beta chain: nrdB.
6) dCDP <=> dCTP. ATP + dCDP <=> ADP + dCTP (R02326, EC 2.7.4.6). Catalysed by nucleoside-diphosphate kinase: ndk.
7) New starting compound: UDP <=> dUDP. dUDP + Thioredoxin disulfide + H2O <=> Thioredoxin + UDP (R02018, EC 1.17.4.1). Catalysed by ribonucleoside-diphosphate reductase alpha chain: nrdA; ribonucleoside-diphosphate reductase beta chain: nrdB.
8) dUDP <=> dUTP. ATP + dUDP <=> ADP + dUTP (R02331, EC 2.7.4.6). Catalysed by nucleoside-diphosphate kinase: ndk.

Reaction sequence 2
1) UDP <=> dUDP. Reaction R02018 (nrdA, nrdB), as in step 7 of reaction sequence 1.
2) dUDP <=> dUTP. Reaction R02331 (ndk), as in step 8 of reaction sequence 1.
3) dUTP => dUMP. dUTP + H2O <=> dUMP + Diphosphate (R02100, EC 3.6.1.23). Catalysed by dUTP diphosphatase: dut (AORI_2589).
4) dUMP => dTMP. 5,10-Methylenetetrahydrofolate + dUMP + NADPH + H+ <=> Tetrahydrofolate + dTMP + NADP+ (R06613, EC 2.1.1.148). Catalysed by thymidylate synthase (FAD): thyX (AORI_2245).
5) dTMP => dTDP. ATP + dTMP <=> ADP + dTDP (R02094, EC 2.7.4.9). Catalysed by dTMP kinase: tmk (AORI_4498), tmk (AORI_6812), tmk (AORI_7564).
6) dTDP <=> dTTP. ATP + dTDP <=> ADP + dTTP (R02093, EC 2.7.4.6). Catalysed by nucleoside-diphosphate kinase: ndk.

Reaction sequence 3
1) IMP => Xanthosine 5'-phosphate. IMP + NAD+ + H2O <=> Xanthosine 5'-phosphate + NADH + H+ (R01130, EC 1.1.1.205). Catalysed by IMP dehydrogenase: guaB (AORI_0760), guaB (AORI_0762).
2) Xanthosine 5'-phosphate => GMP. ATP + Xanthosine 5'-phosphate + Ammonia <=> AMP + Diphosphate + GMP (R01230, EC 6.3.5.2). Catalysed by GMP synthase (glutamine-hydrolysing): guaA (AORI_0774). Alternatively: ATP + Xanthosine 5'-phosphate + L-Glutamine + H2O <=> AMP + Diphosphate + GMP + L-Glutamate (R01231, EC 6.3.5.2). Catalysed by GMP synthase (glutamine-hydrolysing): guaA.
3) GMP <=> GDP. ATP + GMP <=> ADP + GDP (R00332, EC 2.7.4.8). Catalysed by guanylate kinase: gmk (AORI_2748).
4) GDP <=> GTP. ATP + GDP <=> ADP + GTP (R00330, EC 2.7.4.6). Catalysed by nucleoside-diphosphate kinase: ndk.

Reaction sequence 4
1) UMP <=> UDP. ATP + UMP <=> ADP + UDP (R00158, EC 2.7.4.22). Catalysed by uridylate kinase: pyrH (AORI_5904).
2) UDP <=> UTP. ATP + UDP <=> ADP + UTP (R00156, EC 2.7.4.6). Catalysed by nucleoside-diphosphate kinase: ndk.
3) UTP => CTP. ATP + UTP + Ammonia <=> ADP + Orthophosphate + CTP (R00571, EC 6.3.4.2). Catalysed by CTP synthase: pyrG (AORI_5034). Alternatively: ATP + UTP + L-Glutamine + H2O <=> ADP + Orthophosphate + CTP + L-Glutamate (R00573, EC 6.3.4.2). Catalysed by CTP synthase: pyrG.
4) CTP <=> CDP. ATP + CDP <=> ADP + CTP (R00570, EC 2.7.4.6). Catalysed by nucleoside-diphosphate kinase: ndk.

Reaction sequence 5
1) IMP => N6-(1,2-Dicarboxyethyl)-AMP. GTP + IMP + L-Aspartate <=> GDP + Orthophosphate + N6-(1,2-Dicarboxyethyl)-AMP (R01135, EC 6.3.4.4). Catalysed by adenylosuccinate synthase: purA (AORI_3720), purA (AORI_7832).
2) N6-(1,2-Dicarboxyethyl)-AMP => AMP. N6-(1,2-Dicarboxyethyl)-AMP <=> Fumarate + AMP (R01083, EC 4.3.2.2). Catalysed by adenylosuccinate lyase: purB (AORI_7811).
3) AMP <=> ADP. ATP + AMP <=> 2 ADP (R00127, EC 2.7.4.3). Catalysed by adenylate kinase: adk (AORI_0680).
4) ADP <=> ATP. ATP + NDP <=> ADP + Nucleoside triphosphate (R00331, EC 2.7.4.6). Catalysed by nucleoside-diphosphate kinase: ndk.

Reaction sequence 6 (genes listed for only part of it)
1) AMP => IMP. Reaction R00181. No gene is listed for this step.
2) IMP => Inosine. IMP + H2O <=> Inosine + Orthophosphate (R01126, EC 3.1.3.5). Catalysed by 5'-nucleotidase: AORI_7927; 5'-nucleotidase: nagD (AORI_7289); 5'/3'-nucleotidase: surE (AORI_4703).
3) From the substrate of step 1: AMP => Adenosine. AMP + H2O <=> Adenosine + Orthophosphate (R00183, EC 3.1.3.5). Catalysed by 5'-nucleotidase: AORI_7927; 5'-nucleotidase: nagD; 5'/3'-nucleotidase: surE.
4) Adenosine => Inosine. Adenosine + H2O <=> Inosine + Ammonia (R01560, EC 3.5.4.4). Catalysed by adenosine deaminase: add (AORI_0867), add (AORI_5567); purine-nucleoside/S-methyl-5'-thioadenosine phosphorylase / adenosine deaminase: AORI_5610.
5) Inosine <=> Hypoxanthine. Inosine + Orthophosphate <=> Hypoxanthine + alpha-D-Ribose 1-phosphate (R01863, EC 2.4.2.1). Catalysed by purine-nucleoside phosphorylase: punA (AORI_0905); purine-nucleoside/S-methyl-5'-thioadenosine phosphorylase / adenosine deaminase: AORI_5610.
6) Hypoxanthine => Xanthine. Hypoxanthine + NAD+ + H2O <=> Xanthine + NADH + H+ (R01768, EC 1.17.1.4). Catalysed by xanthine dehydrogenase YagR molybdenum-binding subunit: yagR (AORI_4021); xanthine dehydrogenase YagS FAD-binding subunit: yagS (AORI_4022).
7) Xanthine => Urate. Xanthine + NAD+ + H2O <=> Urate + NADH + H+ (R02103, EC 1.17.1.4). Catalysed by xanthine dehydrogenase YagR molybdenum-binding subunit: yagR; xanthine dehydrogenase YagS FAD-binding subunit: yagS.

Reaction sequence 7
1) GMP => Guanosine. GMP + H2O <=> Guanosine + Orthophosphate (R01227, EC 3.1.3.5). Catalysed by 5'-nucleotidase: AORI_7927; 5'-nucleotidase: nagD; 5'/3'-nucleotidase: surE.
2) Guanosine <=> Guanine. Guanosine + Orthophosphate <=> Guanine + alpha-D-Ribose 1-phosphate (R02147, EC 2.4.2.1). Catalysed by purine-nucleoside phosphorylase: punA; purine-nucleoside/S-methyl-5'-thioadenosine phosphorylase / adenosine deaminase: AORI_5610.
3) Guanine => Xanthine. Guanine + H2O <=> Xanthine + Ammonia (R01676, EC 3.5.4.3). Catalysed by guanine deaminase: guaD (AORI_5952).
4) Xanthine => Urate. Reaction R02103 (yagR, yagS), as in step 7 of reaction sequence 6.

Further reactions
Adenine <=> AMP. AMP + Diphosphate <=> Adenine + 5-Phospho-alpha-D-ribose 1-diphosphate (R00190, EC 2.4.2.7). Catalysed by adenine phosphoribosyltransferase: apt (AORI_4418).
Hypoxanthine => IMP. IMP + Diphosphate <=> Hypoxanthine + 5-Phospho-alpha-D-ribose 1-diphosphate (R01132, EC 2.4.2.8). Catalysed by hypoxanthine phosphoribosyltransferase: hpt (AORI_7522).
GMP => IMP. IMP + Ammonia + NADP+ <=> GMP + NADPH + H+ (R01134, EC 1.7.1.7). Catalysed by GMP reductase: guaB (AORI_6897).
dGTP => Deoxyguanosine. dGTP + H2O <=> Deoxyguanosine + Triphosphate (R01856, EC 3.1.5.1). Catalysed by dGTPase: dgt (AORI_2104), dgt (AORI_2834), dgt (AORI_4961).
dGMP => Deoxyguanosine. dGMP + H2O <=> Deoxyguanosine + Orthophosphate (R01968, EC 3.1.3.5). Catalysed by 5'-nucleotidase: AORI_7927; 5'-nucleotidase: nagD; 5'/3'-nucleotidase: surE.
Deoxyguanosine <=> Guanine. Deoxyguanosine + Orthophosphate <=> Guanine + 2-Deoxy-D-ribose 1-phosphate (R01969, EC 2.4.2.1). Catalysed by purine-nucleoside phosphorylase: punA.
Guanine => GMP. GMP + Diphosphate <=> Guanine + 5-Phospho-alpha-D-ribose 1-diphosphate (R01229, EC 2.4.2.8). Catalysed by hypoxanthine phosphoribosyltransferase: hpt.
dGMP <=> dGDP. ATP + dGMP <=> ADP + dGDP (R02090, EC 2.7.4.8). Catalysed by guanylate kinase: gmk.
Cytosine => Uracil. Cytosine + H2O <=> Uracil + Ammonia (R00974, EC 3.5.4.1). Catalysed by cytosine/creatinine deaminase: codA (AORI_2874).
Uracil => UMP. UMP + Diphosphate <=> Uracil + 5-Phospho-alpha-D-ribose 1-diphosphate (R00966, EC 2.4.2.9). Catalysed by uracil phosphoribosyltransferase: upp (AORI_0889); pyrimidine operon attenuation protein / uracil phosphoribosyltransferase: pyrR (AORI_2740).
UMP => Uridine. UMP + H2O <=> Uridine + Orthophosphate (R00963, EC 3.1.3.5). Catalysed by 5'-nucleotidase: AORI_7927; 5'-nucleotidase: nagD; 5'/3'-nucleotidase: surE.
Uridine <=> Uracil. Uridine + Orthophosphate <=> Uracil + alpha-D-Ribose 1-phosphate (R01876, EC 2.4.2.3). Catalysed by uridine phosphorylase: udp (AORI_2689).
CMP => Cytidine. CMP + H2O <=> Cytidine + Orthophosphate (R00511, EC 3.1.3.5). Catalysed by 5'-nucleotidase: AORI_7927; 5'-nucleotidase: nagD; 5'/3'-nucleotidase: surE.
CMP <=> CDP. ATP + CMP <=> ADP + CDP (R00512, EC 2.7.4.25). Catalysed by CMP/dCMP kinase: cmk (AORI_4283), cmk (AORI_5020).
Cytidine => Uridine. Cytidine + H2O <=> Uridine + Ammonia (R01878, EC 3.5.4.5). Catalysed by cytidine deaminase: cdd (AORI_0864).
dUMP => dUDP. ATP + dUMP <=> ADP + dUDP (R02098, EC 2.7.4.9). Catalysed by dTMP kinase: tmk.
dUMP => Deoxyuridine. dUMP + H2O <=> Deoxyuridine + Orthophosphate (R02102, EC 3.1.3.5). Catalysed by 5'-nucleotidase: AORI_7927; 5'-nucleotidase: nagD; 5'/3'-nucleotidase: surE.
Deoxyuridine => dUMP. ATP + Deoxyuridine <=> ADP + dUMP (R02099, EC 2.7.1.21). Catalysed by thymidine kinase: tdk (AORI_3981).
dCMP => Deoxycytidine. dCMP + H2O <=> Deoxycytidine + Orthophosphate (R01664, EC 3.1.3.5). Catalysed by 5'-nucleotidase: AORI_7927; 5'-nucleotidase: nagD; 5'/3'-nucleotidase: surE.
dCMP <=> dCDP. ATP + dCMP <=> ADP + dCDP (R01665, EC 2.7.4.25). Catalysed by CMP/dCMP kinase: cmk.
Deoxycytidine => Deoxyuridine. Deoxycytidine + H2O <=> Deoxyuridine + Ammonia (R02485, EC 3.5.4.5). Catalysed by cytidine deaminase: cdd.
dCTP => dUTP. dCTP + H2O <=> dUTP + Ammonia (R02325, EC 3.5.4.13). Catalysed by dCTP deaminase: dcd (AORI_2892), dcd (AORI_7916).
dTMP => Thymidine. dTMP + H2O <=> Thymidine + Orthophosphate (R01569, EC 3.1.3.5). Catalysed by 5'-nucleotidase: AORI_7927; 5'-nucleotidase: nagD; 5'/3'-nucleotidase: surE.
Thymidine => dTMP. ATP + Thymidine <=> ADP + dTMP (R01567, EC 2.7.1.21). Catalysed by thymidine kinase: tdk.
Thymidine <=> Thymine. Thymidine + Orthophosphate <=> Thymine + 2-Deoxy-D-ribose 1-phosphate (R01570, EC 2.4.2.4). Catalysed by thymidine phosphorylase: deoA (AORI_0865).
dTTP => dTMP. dTTP + H2O <=> dTMP + Diphosphate (R11323, EC 3.6.1.-). Catalysed by nucleoside triphosphate pyrophosphatase: maf (AORI_0932).
Adenosine <=> AMP. ATP + Adenosine <=> ADP + AMP (R00185, EC 2.7.1.20). Catalysed by adenosine kinase: AORI_5740.
Adenosine <=> Adenine. Adenosine + Orthophosphate <=> Adenine + alpha-D-Ribose 1-phosphate (R01561, EC 2.4.2.1). Catalysed by purine-nucleoside phosphorylase: punA; purine-nucleoside/S-methyl-5'-thioadenosine phosphorylase / adenosine deaminase: AORI_5610.
Xanthine => Xanthosine 5'-phosphate. Xanthosine 5'-phosphate + Diphosphate <=> Xanthine + 5-Phospho-alpha-D-ribose 1-diphosphate (R02142, EC 2.4.2.8). Catalysed by hypoxanthine phosphoribosyltransferase: hpt.
Xanthosine 5'-phosphate => Xanthosine. Xanthosine 5'-phosphate + H2O <=> Xanthosine + Orthophosphate (R02719, EC 3.1.3.5). Catalysed by 5'-nucleotidase: AORI_7927; 5'-nucleotidase: nagD; 5'/3'-nucleotidase: surE.
Xanthosine <=> Xanthine. Xanthosine + Orthophosphate <=> Xanthine + alpha-D-Ribose 1-phosphate (R02297, EC 2.4.2.1). Catalysed by purine-nucleoside phosphorylase: punA.
UTP => UMP. UTP + H2O <=> UMP + Diphosphate (R00662, EC 3.6.1.-). Catalysed by nucleoside triphosphate pyrophosphatase: maf.
CTP => CMP. CTP + H2O <=> CMP + Diphosphate (R00515, EC 3.6.1.-). Catalysed by nucleoside triphosphate pyrophosphatase: maf.
XTP => Xanthosine 5'-phosphate. XTP + H2O <=> Xanthosine 5'-phosphate + Diphosphate (R02720, EC 3.6.1.66). Catalysed by XTP/dITP diphosphohydrolase: AORI_6485.
dIDP <=> dITP. ATP + dIDP <=> ADP + dITP (R03530, EC 2.7.4.6). Catalysed by nucleoside-diphosphate kinase: ndk.
dITP => 2'-Deoxyinosine 5'-phosphate. dITP + H2O <=> 2'-Deoxyinosine 5'-phosphate + Diphosphate (R03531, EC 3.6.1.66). Catalysed by XTP/dITP diphosphohydrolase: AORI_6485.
2'-Deoxyinosine 5'-phosphate => Deoxyinosine. 2'-Deoxyinosine 5'-phosphate + H2O <=> Deoxyinosine + Orthophosphate (R12958, EC 3.1.3.5). Catalysed by 5'-nucleotidase: AORI_7927; 5'-nucleotidase: nagD; 5'/3'-nucleotidase: surE.
Deoxyinosine <=> Hypoxanthine. Deoxyinosine + Orthophosphate <=> Hypoxanthine + 2-Deoxy-D-ribose 1-phosphate (R02748, EC 2.4.2.1). Catalysed by purine-nucleoside phosphorylase: punA.
IDP <=> ITP. ATP + IDP <=> ADP + ITP (R00722, EC 2.7.4.6). Catalysed by nucleoside-diphosphate kinase: ndk.
dAMP <=> dADP. ATP + dAMP <=> ADP + dADP (R01547, EC 2.7.4.3). Catalysed by adenylate kinase: adk.
dAMP => Deoxyadenosine. dAMP + H2O <=> Deoxyadenosine + Orthophosphate (R02088, EC 3.1.3.5). Catalysed by 5'-nucleotidase: AORI_7927; 5'-nucleotidase: nagD; 5'/3'-nucleotidase: surE.
Deoxyadenosine => Deoxyinosine. Deoxyadenosine + H2O <=> Deoxyinosine + Ammonia (R02556, EC 3.5.4.4). Catalysed by adenosine deaminase: add.
Deoxyadenosine <=> Adenine. Deoxyadenosine + Orthophosphate <=> Adenine + 2-Deoxy-D-ribose 1-phosphate (R02557, EC 2.4.2.1). Catalysed by purine-nucleoside phosphorylase: punA.

Name of this pathway: Nucleotide metabolism - Amycolatopsis keratiniphila
KEGG pathway aoi01232
Class: Pathway map

Modules complete in this genome
Adenine ribonucleotide biosynthesis, IMP => ADP,ATP (M00049)
Guanine ribonucleotide biosynthesis, IMP => GDP,GTP (M00050)
Pyrimidine ribonucleotide biosynthesis, UMP => UDP/UTP,CDP/CTP (M00052)
Deoxyribonucleotide biosynthesis, ADP/GDP/CDP/UDP => dATP/dGTP/dCTP/dUTP (M00053)
Pyrimidine deoxyribonucleotide biosynthesis, UDP => dTTP (M00938)
